Cardiolipin Biosynthesis CL(i-13:0/a-13:0/i-16:0/i-21:0)[rac] (SMP0408911)

Organism: Mus musculus
Category: Metabolite Pathway / Metabolic

Summary
Cardiolipin (CL) is an important component of the inner mitochondrial membrane where it constitutes about 20% of the total lipid composition. It is essential for the optimal function of numerous enzymes that are involved in mitochondrial energy metabolism (Wikipedia). Cardiolipin biosynthesis occurs mainly in the mitochondria, but there also exists an alternative synthesis route for CDP-diacylglycerol that takes place in the endoplasmic reticulum. This second route may supplement this pathway. All membrane-localized enzymes are coloured dark green in the image. First, dihydroxyacetone phosphate (or glycerone phosphate) from glycolysis is used by the cytosolic enzyme glycerol-3-phosphate dehydrogenase [NAD(+)] to synthesize sn-glycerol 3-phosphate. Second, the mitochondrial outer membrane enzyme glycerol-3-phosphate acyltransferase esterifies an acyl-group to the sn-1 position of sn-glycerol 3-phosphate to form 1-acyl-sn-glycerol 3-phosphate (lysophosphatidic acid or LPA). Third, the enzyme 1-acyl-sn-glycerol-3-phosphate acyltransferase converts LPA into phosphatidic acid (PA or 1,2-diacyl-sn-glycerol 3-phosphate) by esterifying an acyl-group to the sn-2 position of the glycerol backbone. PA is then transferred to the inner mitochondrial membrane to continue cardiolipin synthesis. Fourth, magnesium-dependent phosphatidate cytidylyltransferase catalyzes the conversion of PA into CDP-diacylglycerol. Fifth, CDP-diacylglycerol--glycerol-3-phosphate 3-phosphatidyltransferase synthesizes phosphatidylglycerophosphate (PGP). Sixth, phosphatidylglycerophosphatase and protein-tyrosine phosphatase dephosphorylates PGP to form phosphatidylglycerol (PG). Last, cardiolipin synthase catalyzes the synthesis of cardiolipin by transferring a phosphatidyl group from a second CDP-diacylglycerol to PG. It requires a divalent metal cation cofactor.

Proteins
Glycerol-3-phosphate dehydrogenase [NAD(+)], cytoplasmic (Gpd1, P13707); Glycerol-3-phosphate dehydrogenase [NAD(+)], cytoplasmic (Gpd1, Q5DTS5); 1-Acyl-sn-glycerol-3-phosphate acyltransferase epsilon (Agpat5, Q9D1E8); 1-acyl-sn-glycerol-3-phosphate acyltransferase epsilon (Agpat5, Q8CGN6); Phosphatidate cytidylyltransferase 2 (Cds2, Q99L43); Phosphatidate cytidylyltransferase 2 (Cds2, Q6NSU1); CDP-diacylglycerol--glycerol-3-phosphate 3-phosphatidyltransferase, mitochondrial (Pgs1, Q8BHF7); CDP-diacylglycerol--glycerol-3-phosphate 3-phosphatidyltransferase, mitochondrial (Pgs1, Q8R4R7); Phosphatidylglycerophosphatase and protein-tyrosine phosphatase 1 (Ptpmt1, Q66GT5); Phosphatidylglycerophosphatase and protein-tyrosine phosphatase 1 (Ptpmt1, Q9D622); Glycerol-3-phosphate acyltransferase; Cardiolipin synthase

Genes in the diagram
Gpam, Crls1

Metabolites
Anteisotridecanoyl-CoA; CDP-DG(i-13:0/a-13:0); CDP-DG(i-16:0/i-21:0); Coenzyme A; Cytidine monophosphate; Cytidine triphosphate; Dihydroxyacetone phosphate; Glycerol 3-phosphate; Hydrogen Ion; Isotridecanoyl-CoA; LysoPA(i-13:0/0:0); NAD; NADH; PA(i-13:0/a-13:0); PG(16:0/16:0); PGP(i-13:0/a-13:0); Phosphate; Pyrophosphate; Water

Reactions among these elements
1. Dihydroxyacetone phosphate + NADH => Glycerol 3-phosphate + NAD; catalysed by Glycerol-3-phosphate dehydrogenase [NAD(+)], cytoplasmic (Gpd1)
2. Isotridecanoyl-CoA + Glycerol 3-phosphate => Coenzyme A + LysoPA(i-13:0/0:0); catalysed by Glycerol-3-phosphate acyltransferase
3. LysoPA(i-13:0/0:0) + Anteisotridecanoyl-CoA => PA(i-13:0/a-13:0) + Coenzyme A; catalysed by 1-Acyl-sn-glycerol-3-phosphate acyltransferase epsilon
4. Cytidine triphosphate + PA(i-13:0/a-13:0) => Pyrophosphate + CDP-DG(i-13:0/a-13:0); catalysed by Phosphatidate cytidylyltransferase 2
5. CDP-DG(i-13:0/a-13:0) + Glycerol 3-phosphate => PGP(i-13:0/a-13:0) + Cytidine monophosphate; catalysed by CDP-diacylglycerol--glycerol-3-phosphate 3-phosphatidyltransferase, mitochondrial

References
PMID 3027100, PMID 3755721, PMID 3015943, PMID 1721057, PMID 16682971, PMID 16141072